Ubiquinone and other terpenoid-quinone biosynthesis in Chlamydia trachomatis serovar B (strain TZ1A828/OT)
Subsystem of Path2Models BMID000000140368, a genome-scale metabolic model of Chlamydia trachomatis serovar B (strain TZ1A828/OT). It holds 12 reactions and 4 genes.
The model assigns no subsystems; reactions are grouped by the KEGG pathway of their KEGG reaction, so a group may be only a fragment of its pathway. Arrows are two-way because the pipeline did not curate directions.

1. 4-hydroxy-3-polyprenylbenzoate carboxy-lyase, EC 4.1.1.-
   H(+) + 4-Hydroxy-3-polyprenylbenzoate <=> CO(2) + 2-Polyprenylphenol  (intracellular)
   Genes: CTB_2141
   KEGG R04985

2. 3-octaprenyl-4-hydroxybenzoate carboxy-lyase, EC 4.1.1.-
   H(+) + 4-hydroxy-3-octaprenylbenzoate <=> CO(2) + 2-octaprenylphenol  (intracellular)
   Genes: CTB_2141 or MetaCyc_GJU4_231_MONOMER
   KEGG R04986

3. R04987, EC 1.14.13.-
   3-(all-trans-octaprenyl)benzene-1,2-diol + H2O + NADP(+) <=> H(+) + 2-octaprenylphenol + dioxygen + NADPH  (intracellular)
   KEGG R04987

4. R06859, EC 2.1.1.163
   H(+) + Phylloquinone + S-adenosyl-L-homocysteine <=> S-adenosyl-L-methionine + demethylphylloquinone  (intracellular)
   Genes: CTB_4291
   KEGG R06859

5. S-adenosyl-L-methione:demethylmenaquinone methyltransferase, EC 2.1.1.163
   H(+) + S-adenosyl-L-homocysteine + Menaquinone <=> S-adenosyl-L-methionine + 2-Demethylmenaquinone  (intracellular)
   Genes: CTB_4291
   KEGG R04993

6. R08774, EC 2.1.1.201
   S-adenosyl-L-homocysteine + 2-Polyprenyl-3-methyl-6-methoxy-1,4-benzoquinone <=> S-adenosyl-L-methionine + 2-Polyprenyl-6-methoxy-1,4-benzoquinone  (intracellular)
   Genes: CTB_4291
   KEGG R08774

7. methyltransferase, EC 2.1.1.163, 2.1.1.201
   H(+) + S-adenosyl-L-homocysteine + 2-Octaprenyl-3-methyl-6-methoxy-1,4-benzoquinone <=> S-adenosyl-L-methionine + 6-methoxy-2-octaprenyl-1,4-benzoquinone  (intracellular)
   Genes: CTB_4291
   KEGG R04990

8. S-adenosyl-L-methionine:3-(all-trans-octaprenyl)benzene-1,2-diol 2-O-methyltransferase, EC 2.1.1.222, 2.1.1.64
   H(+) + 2-methoxy-6-(all-trans-octaprenyl)phenol + S-adenosyl-L-homocysteine <=> S-adenosyl-L-methionine + 3-(all-trans-octaprenyl)benzene-1,2-diol  (intracellular)
   KEGG R04988

9. Polyisopentenylpyrolinate:4-hydroxybenzoate nonaprenyltransferase, EC 2.5.1.-, 2.5.1.39
   H(+) + diphosphate(3-) + 4-Hydroxy-3-polyprenylbenzoate <=> 4-hydroxybenzoate + all-trans-Polyprenyl diphosphate  (intracellular)
   Genes: CTB_2131
   KEGG R05000

10. all-trans-octaprenyl-diphosphate:4-hydroxybenzoate 3-octaprenyltransferase, EC 2.5.1.-, 2.5.1.39
   4-hydroxybenzoate + all-trans-Octaprenyl diphosphate <=> diphosphate(3-) + 4-hydroxy-3-octaprenylbenzoate  (intracellular)
   Genes: CTB_2131
   KEGG R05615

11. R05616, EC 2.5.1.-, 2.5.1.39
   all-trans-Hexaprenyl diphosphate + 4-hydroxybenzoate <=> diphosphate(3-) + 3-hexaprenyl-4-hydroxybenzoate  (intracellular)
   KEGG R05616

12. solanesyl-diphosphate:4-hydroxybenzoate nonaprenyltransferase, EC 2.5.1.39
   H(+) + diphosphate(3-) + nonaprenyl-4-hydroxybenzoate <=> 4-hydroxybenzoate + Solanesyl diphosphate  (intracellular)
   KEGG R07273